A KEGG organism pathway
Organism: Erythrobacter sp. 3-20A1M (Prokaryotes > Bacteria > Alphaproteobacteria > Erythrobacter)
The steps and any description are KEGG's general ones. This genome's genes are matched to them by orthology.
Only part of this genome's gene assignments is listed here.

## Reaction sequence 1
Step 1: ADP => dADP. dADP + Thioredoxin disulfide + H2O <=> Thioredoxin + ADP (R02017, EC 1.17.4.1). Catalysed by ribonucleoside-diphosphate reductase alpha chain: F7D01_05485; ribonucleoside-diphosphate reductase beta chain: F7D01_08600.
Step 2: dADP <=> dATP. ATP + dADP <=> ADP + dATP (R01137, EC 2.7.4.6). Catalysed by nucleoside-diphosphate kinase: F7D01_02175.
Step 3: New starting compound: GDP => dGDP. dGDP + Thioredoxin disulfide + H2O <=> GDP + Thioredoxin (R02019, EC 1.17.4.1). Catalysed by ribonucleoside-diphosphate reductase alpha chain: F7D01_05485; ribonucleoside-diphosphate reductase beta chain: F7D01_08600.
Step 4: dGDP <=> dGTP. ATP + dGDP <=> ADP + dGTP (R01857, EC 2.7.4.6). Catalysed by nucleoside-diphosphate kinase: F7D01_02175.
Step 5: New starting compound: CDP => dCDP. dCDP + Thioredoxin disulfide + H2O <=> Thioredoxin + CDP (R02024, EC 1.17.4.1). Catalysed by ribonucleoside-diphosphate reductase alpha chain: F7D01_05485; ribonucleoside-diphosphate reductase beta chain: F7D01_08600.
Step 6: dCDP <=> dCTP. ATP + dCDP <=> ADP + dCTP (R02326, EC 2.7.4.6). Catalysed by nucleoside-diphosphate kinase: F7D01_02175.
Step 7: New starting compound: UDP <=> dUDP. dUDP + Thioredoxin disulfide + H2O <=> Thioredoxin + UDP (R02018, EC 1.17.4.1). Catalysed by ribonucleoside-diphosphate reductase alpha chain: F7D01_05485; ribonucleoside-diphosphate reductase beta chain: F7D01_08600.
Step 8: dUDP <=> dUTP. ATP + dUDP <=> ADP + dUTP (R02331, EC 2.7.4.6). Catalysed by nucleoside-diphosphate kinase: F7D01_02175.

## Reaction sequence 2
Step 1: UDP <=> dUDP. Reaction R02018 (F7D01_05485, F7D01_08600), as in step 7 of reaction sequence 1.
Step 2: dUDP <=> dUTP. Reaction R02331 (F7D01_02175), as in step 8 of reaction sequence 1.
Step 3: dUTP => dUMP. dUTP + H2O <=> dUMP + Diphosphate (R02100, EC 3.6.1.23). Catalysed by dUTP diphosphatase: F7D01_08875.
Step 4: dUMP => dTMP. dUMP + 5,10-Methylenetetrahydrofolate <=> Dihydrofolate + dTMP (R02101, EC 2.1.1.45). Catalysed by thymidylate synthase: F7D01_01200, thyA (F7D01_13885).
Step 5: dTMP => dTDP. ATP + dTMP <=> ADP + dTDP (R02094, EC 2.7.4.9). Catalysed by dTMP kinase: tmk (F7D01_14650).
Step 6: dTDP <=> dTTP. ATP + dTDP <=> ADP + dTTP (R02093, EC 2.7.4.6). Catalysed by nucleoside-diphosphate kinase: F7D01_02175.

## Reaction sequence 3
Step 1: IMP => Xanthosine 5'-phosphate. IMP + NAD+ + H2O <=> Xanthosine 5'-phosphate + NADH + H+ (R01130, EC 1.1.1.205). Catalysed by IMP dehydrogenase: guaB (F7D01_00595).
Step 2: Xanthosine 5'-phosphate => GMP. ATP + Xanthosine 5'-phosphate + Ammonia <=> AMP + Diphosphate + GMP (R01230, EC 6.3.5.2). Catalysed by GMP synthase (glutamine-hydrolysing): guaA (F7D01_05540). Alternatively: ATP + Xanthosine 5'-phosphate + L-Glutamine + H2O <=> AMP + Diphosphate + GMP + L-Glutamate (R01231, EC 6.3.5.2). Catalysed by GMP synthase (glutamine-hydrolysing): guaA.
Step 3: GMP <=> GDP. ATP + GMP <=> ADP + GDP (R00332, EC 2.7.4.8). Catalysed by guanylate kinase: F7D01_05045.
Step 4: GDP <=> GTP. ATP + GDP <=> ADP + GTP (R00330, EC 2.7.4.6). Catalysed by nucleoside-diphosphate kinase: F7D01_02175.

## Reaction sequence 4
Step 1: UMP <=> UDP. ATP + UMP <=> ADP + UDP (R00158, EC 2.7.4.22). Catalysed by uridylate kinase: F7D01_12070.
Step 2: UDP <=> UTP. ATP + UDP <=> ADP + UTP (R00156, EC 2.7.4.6). Catalysed by nucleoside-diphosphate kinase: F7D01_02175.
Step 3: UTP => CTP. ATP + UTP + Ammonia <=> ADP + Orthophosphate + CTP (R00571, EC 6.3.4.2). Catalysed by CTP synthase: F7D01_14410. Alternatively: ATP + UTP + L-Glutamine + H2O <=> ADP + Orthophosphate + CTP + L-Glutamate (R00573, EC 6.3.4.2). Catalysed by CTP synthase: F7D01_14410.
Step 4: CTP <=> CDP. ATP + CDP <=> ADP + CTP (R00570, EC 2.7.4.6). Catalysed by nucleoside-diphosphate kinase: F7D01_02175.

## Reaction sequence 5 (genes listed for only part of it)
Step 1: AMP => IMP. Reaction R00181.
Step 2: IMP => Inosine. IMP + H2O <=> Inosine + Orthophosphate (R01126, EC 3.1.3.5). Catalysed by 5'-nucleotidase: F7D01_13110; 5'/3'-nucleotidase: surE (F7D01_04445).
Step 3: From the substrate of step 1: AMP => Adenosine. AMP + H2O <=> Adenosine + Orthophosphate (R00183, EC 3.1.3.5). Catalysed by 5'-nucleotidase: F7D01_13110; 5'/3'-nucleotidase: surE.
Step 4: Adenosine => Inosine. Adenosine + H2O <=> Inosine + Ammonia (R01560, EC 3.5.4.4). Catalysed by purine-nucleoside/S-methyl-5'-thioadenosine phosphorylase / adenosine deaminase: pgeF (F7D01_06985).
Step 5: Inosine <=> Hypoxanthine. Inosine + Orthophosphate <=> Hypoxanthine + alpha-D-Ribose 1-phosphate (R01863, EC 2.4.2.1). Catalysed by purine-nucleoside/S-methyl-5'-thioadenosine phosphorylase / adenosine deaminase: pgeF.
Step 6: Hypoxanthine => Xanthine. Hypoxanthine + NAD+ + H2O <=> Xanthine + NADH + H+ (R01768, EC 1.17.1.4). Catalysed by xanthine dehydrogenase YagR molybdenum-binding subunit: F7D01_03665, F7D01_07035; xanthine dehydrogenase YagS FAD-binding subunit: F7D01_03660, F7D01_07030; xanthine dehydrogenase YagT iron-sulfur-binding subunit: F7D01_07025.
Step 7: Xanthine => Urate. Xanthine + NAD+ + H2O <=> Urate + NADH + H+ (R02103, EC 1.17.1.4). Catalysed by xanthine dehydrogenase YagR molybdenum-binding subunit: F7D01_03665, F7D01_07035; xanthine dehydrogenase YagS FAD-binding subunit: F7D01_03660, F7D01_07030; xanthine dehydrogenase YagT iron-sulfur-binding subunit: F7D01_07025.

## Reaction sequence 6
Step 1: IMP => N6-(1,2-Dicarboxyethyl)-AMP. GTP + IMP + L-Aspartate <=> GDP + Orthophosphate + N6-(1,2-Dicarboxyethyl)-AMP (R01135, EC 6.3.4.4). Catalysed by adenylosuccinate synthase: F7D01_02770.
Step 2: N6-(1,2-Dicarboxyethyl)-AMP => AMP. N6-(1,2-Dicarboxyethyl)-AMP <=> Fumarate + AMP (R01083, EC 4.3.2.2). Catalysed by adenylosuccinate lyase: F7D01_00970.
Step 3: AMP <=> ADP. ATP + AMP <=> 2 ADP (R00127, EC 2.7.4.3). Catalysed by adenylate kinase: F7D01_01375.
Step 4: ADP <=> ATP. ATP + NDP <=> ADP + Nucleoside triphosphate (R00331, EC 2.7.4.6). Catalysed by nucleoside-diphosphate kinase: F7D01_02175.

## Reaction sequence 7 (genes listed for only part of it)
Step 1: GMP => Guanosine. GMP + H2O <=> Guanosine + Orthophosphate (R01227, EC 3.1.3.5). Catalysed by 5'-nucleotidase: F7D01_13110; 5'/3'-nucleotidase: surE.
Step 2: Guanosine <=> Guanine. Guanosine + Orthophosphate <=> Guanine + alpha-D-Ribose 1-phosphate (R02147, EC 2.4.2.1). Catalysed by purine-nucleoside/S-methyl-5'-thioadenosine phosphorylase / adenosine deaminase: pgeF.
Step 3: Guanine => Xanthine. Reaction R01676.
Step 4: Xanthine => Urate. Reaction R02103 (F7D01_03665, F7D01_07035, F7D01_03660, F7D01_07030, F7D01_07025), as in step 7 of reaction sequence 5.

## Further reactions
* AMP => Adenine. AMP + H2O <=> Adenine + D-Ribose 5-phosphate (R00182, EC 3.2.2.4). Catalysed by AMP nucleosidase: F7D01_00800.
* Adenine <=> AMP. AMP + Diphosphate <=> Adenine + 5-Phospho-alpha-D-ribose 1-diphosphate (R00190, EC 2.4.2.7). Catalysed by adenine phosphoribosyltransferase: F7D01_07005.
* dGTP => Deoxyguanosine. dGTP + H2O <=> Deoxyguanosine + Triphosphate (R01856, EC 3.1.5.1). Catalysed by dGTPase: F7D01_04015.
* dGMP => Deoxyguanosine. dGMP + H2O <=> Deoxyguanosine + Orthophosphate (R01968, EC 3.1.3.5). Catalysed by 5'-nucleotidase: F7D01_13110; 5'/3'-nucleotidase: surE.
* dGMP <=> dGDP. ATP + dGMP <=> ADP + dGDP (R02090, EC 2.7.4.8). Catalysed by guanylate kinase: F7D01_05045.
* UMP => Uridine. UMP + H2O <=> Uridine + Orthophosphate (R00963, EC 3.1.3.5). Catalysed by 5'-nucleotidase: F7D01_13110; 5'/3'-nucleotidase: surE.
* CMP => Cytidine. CMP + H2O <=> Cytidine + Orthophosphate (R00511, EC 3.1.3.5). Catalysed by 5'-nucleotidase: F7D01_13110; 5'/3'-nucleotidase: surE.
* CMP <=> CDP. ATP + CMP <=> ADP + CDP (R00512, EC 2.7.4.25). Catalysed by CMP/dCMP kinase: F7D01_00910.
* Cytidine => Uridine. Cytidine + H2O <=> Uridine + Ammonia (R01878, EC 3.5.4.5). Catalysed by cytidine deaminase: F7D01_05195.
* dUMP => dUDP. ATP + dUMP <=> ADP + dUDP (R02098, EC 2.7.4.9). Catalysed by dTMP kinase: tmk.
* dUMP => Deoxyuridine. dUMP + H2O <=> Deoxyuridine + Orthophosphate (R02102, EC 3.1.3.5). Catalysed by 5'-nucleotidase: F7D01_13110; 5'/3'-nucleotidase: surE.
* Deoxyuridine => dUMP. ATP + Deoxyuridine <=> ADP + dUMP (R02099, EC 2.7.1.21). Catalysed by thymidine kinase: F7D01_02715.
* dCMP => Deoxycytidine. dCMP + H2O <=> Deoxycytidine + Orthophosphate (R01664, EC 3.1.3.5). Catalysed by 5'-nucleotidase: F7D01_13110; 5'/3'-nucleotidase: surE.
* dCMP <=> dCDP. ATP + dCMP <=> ADP + dCDP (R01665, EC 2.7.4.25). Catalysed by CMP/dCMP kinase: F7D01_00910.
* Deoxycytidine => Deoxyuridine. Deoxycytidine + H2O <=> Deoxyuridine + Ammonia (R02485, EC 3.5.4.5). Catalysed by cytidine deaminase: F7D01_05195.
* dCTP => dUTP. dCTP + H2O <=> dUTP + Ammonia (R02325, EC 3.5.4.13). Catalysed by dCTP deaminase: F7D01_08755.
* dTMP => Thymidine. dTMP + H2O <=> Thymidine + Orthophosphate (R01569, EC 3.1.3.5). Catalysed by 5'-nucleotidase: F7D01_13110; 5'/3'-nucleotidase: surE.
* Thymidine => dTMP. ATP + Thymidine <=> ADP + dTMP (R01567, EC 2.7.1.21). Catalysed by thymidine kinase: F7D01_02715.
* Thymidine <=> Thymine. Thymidine + Orthophosphate <=> Thymine + 2-Deoxy-D-ribose 1-phosphate (R01570, EC 2.4.2.4). Catalysed by thymidine phosphorylase: F7D01_12635.
* dTTP => dTMP. dTTP + H2O <=> dTMP + Diphosphate (R11323, EC 3.6.1.9). Catalysed by nucleoside triphosphate diphosphatase: mazG (F7D01_14625).
* Adenosine <=> Adenine. Adenosine + Orthophosphate <=> Adenine + alpha-D-Ribose 1-phosphate (R01561, EC 2.4.2.1). Catalysed by purine-nucleoside/S-methyl-5'-thioadenosine phosphorylase / adenosine deaminase: pgeF.
* Xanthosine 5'-phosphate => Xanthosine. Xanthosine 5'-phosphate + H2O <=> Xanthosine + Orthophosphate (R02719, EC 3.1.3.5). Catalysed by 5'-nucleotidase: F7D01_13110; 5'/3'-nucleotidase: surE.
* ATP => AMP. ATP + H2O <=> AMP + Diphosphate (R00087, EC 3.6.1.9). Catalysed by nucleoside triphosphate diphosphatase: mazG.
* GTP => GMP. GTP + H2O <=> GMP + Diphosphate (R00426, EC 3.6.1.9). Catalysed by nucleoside triphosphate diphosphatase: mazG.
* UTP => UMP. UTP + H2O <=> UMP + Diphosphate (R00662, EC 3.6.1.9). Catalysed by nucleoside triphosphate diphosphatase: mazG.
* CTP => CMP. CTP + H2O <=> CMP + Diphosphate (R00515, EC 3.6.1.9). Catalysed by nucleoside triphosphate diphosphatase: mazG.
* XTP => Xanthosine 5'-phosphate. XTP + H2O <=> Xanthosine 5'-phosphate + Diphosphate (R02720, EC 3.6.1.66). Catalysed by XTP/dITP diphosphohydrolase: rdgB (F7D01_14805).
* dIDP <=> dITP. ATP + dIDP <=> ADP + dITP (R03530, EC 2.7.4.6). Catalysed by nucleoside-diphosphate kinase: F7D01_02175.
* dITP => 2'-Deoxyinosine 5'-phosphate. dITP + H2O <=> 2'-Deoxyinosine 5'-phosphate + Diphosphate (R03531, EC 3.6.1.66). Catalysed by XTP/dITP diphosphohydrolase: rdgB.
* 2'-Deoxyinosine 5'-phosphate => Deoxyinosine. 2'-Deoxyinosine 5'-phosphate + H2O <=> Deoxyinosine + Orthophosphate (R12958, EC 3.1.3.5). Catalysed by 5'-nucleotidase: F7D01_13110; 5'/3'-nucleotidase: surE.
* IDP <=> ITP. ATP + IDP <=> ADP + ITP (R00722, EC 2.7.4.6). Catalysed by nucleoside-diphosphate kinase: F7D01_02175.
* dAMP <=> dADP. ATP + dAMP <=> ADP + dADP (R01547, EC 2.7.4.3). Catalysed by adenylate kinase: F7D01_01375.
* dAMP => Deoxyadenosine. dAMP + H2O <=> Deoxyadenosine + Orthophosphate (R02088, EC 3.1.3.5). Catalysed by 5'-nucleotidase: F7D01_13110; 5'/3'-nucleotidase: surE.

This pathway is Nucleotide metabolism - Erythrobacter sp. 3-20A1M.
KEGG pathway eryz01232
Class: Pathway map

## Modules complete in this genome
* Adenine ribonucleotide biosynthesis, IMP => ADP,ATP (M00049)
* Guanine ribonucleotide biosynthesis, IMP => GDP,GTP (M00050)
* Pyrimidine ribonucleotide biosynthesis, UMP => UDP/UTP,CDP/CTP (M00052)
* Deoxyribonucleotide biosynthesis, ADP/GDP/CDP/UDP => dATP/dGTP/dCTP/dUTP (M00053)
* Pyrimidine deoxyribonucleotide biosynthesis, UDP => dTTP (M00938)
* Adenine ribonucleotide degradation, AMP => Urate (M00958)
